Pathway: Carbon fixation in photosynthetic organisms - Staphylococcus aureus subsp. aureus ST228/18341 (MRSA)
KEGG pathway saux00710
Organism: Staphylococcus aureus subsp. aureus ST228/18341 (MRSA) (Prokaryotes > Bacteria > Bacilli > Staphylococcus)
The steps and any description are KEGG's general ones. This genome's genes are matched to them by orthology.
Class: Metabolism > Energy metabolism

## Reductive pentose phosphate cycle (Calvin cycle) (module M00165, partly present)
1. CO2 + D-Ribulose 1,5-bisphosphate => 3-Phospho-D-glycerate. Reaction R00024. No gene is listed for this step.
2. 3-Phospho-D-glycerate => 3-Phospho-D-glyceroyl phosphate. ATP + 3-Phospho-D-glycerate <=> ADP + 3-Phospho-D-glyceroyl phosphate (R01512, EC 2.7.2.3). Catalysed by phosphoglycerate kinase: pgk (SAI6T6_1006050).
3. 3-Phospho-D-glyceroyl phosphate => D-Glyceraldehyde 3-phosphate. D-Glyceraldehyde 3-phosphate + Orthophosphate + NAD+ <=> 3-Phospho-D-glyceroyl phosphate + NADH + H+ (R01061, EC 1.2.1.12, 1.2.1.59). Catalysed by glyceraldehyde 3-phosphate dehydrogenase (phosphorylating): gapA1 (SAI6T6_1006040); glyceraldehyde-3-phosphate dehydrogenase (NAD(P)+) (phosphorylating): gapA2 (SAI6T6_1012250). Alternatively: D-Glyceraldehyde 3-phosphate + Orthophosphate + NADP+ <=> 3-Phospho-D-glyceroyl phosphate + NADPH + H+ (R01063, EC 1.2.1.59). Catalysed by glyceraldehyde-3-phosphate dehydrogenase (NAD(P)+) (phosphorylating): gapA2.
4. D-Glyceraldehyde 3-phosphate <=> Glycerone phosphate (R01015, EC 5.3.1.1). Catalysed by triosephosphate isomerase (TIM): tpiA (SAI6T6_1006060).
5. D-Glyceraldehyde 3-phosphate + Glycerone phosphate => D-Fructose 1,6-bisphosphate. D-Fructose 1,6-bisphosphate <=> Glycerone phosphate + D-Glyceraldehyde 3-phosphate (R01068, EC 4.1.2.13). Catalysed by fructose-bisphosphate aldolase, class I: fda (SAI6T6_1019410); fructose-bisphosphate aldolase, class II: fba (SAI6T6_1015610).
6. D-Fructose 1,6-bisphosphate => D-Fructose 6-phosphate. D-Fructose 1,6-bisphosphate + H2O <=> D-Fructose 6-phosphate + Orthophosphate (R00762, EC 3.1.3.11). Catalysed by fructose-1,6-bisphosphatase III: fbp (SAI6T6_1018670).
7. D-Fructose 6-phosphate + D-Glyceraldehyde 3-phosphate <=> D-Erythrose 4-phosphate + D-Xylulose 5-phosphate (R01067, EC 2.2.1.1). Catalysed by transketolase: tkt (SAI6T6_1009610).
8. D-Erythrose 4-phosphate + Glycerone phosphate => Sedoheptulose 1,7-bisphosphate. Sedoheptulose 1,7-bisphosphate <=> Glycerone phosphate + D-Erythrose 4-phosphate (R01829, EC 4.1.2.13). Catalysed by fructose-bisphosphate aldolase, class I: fda; fructose-bisphosphate aldolase, class II: fba.
9. From the product of step 7: D-Erythrose 4-phosphate + D-Fructose 6-phosphate => Sedoheptulose 7-phosphate + D-Glyceraldehyde 3-phosphate. Sedoheptulose 7-phosphate + D-Glyceraldehyde 3-phosphate <=> D-Erythrose 4-phosphate + D-Fructose 6-phosphate (R08575, EC 2.2.1.2). Catalysed by transaldolase: SAI6T6_1013050.
10. From the product of step 8: Sedoheptulose 1,7-bisphosphate => Sedoheptulose 7-phosphate. Reaction R01845. No gene is listed for this step.
11. Sedoheptulose 7-phosphate + D-Glyceraldehyde 3-phosphate <=> D-Ribose 5-phosphate + D-Xylulose 5-phosphate (R01641, EC 2.2.1.1). Catalysed by transketolase: tkt.
12. D-Ribose 5-phosphate <=> D-Ribulose 5-phosphate (R01056, EC 5.3.1.6). Catalysed by ribose 5-phosphate isomerase A: rpiA (SAI6T6_1017240).
13. From the product of step 11: D-Xylulose 5-phosphate => D-Ribulose 5-phosphate. D-Ribulose 5-phosphate <=> D-Xylulose 5-phosphate (R01529, EC 5.1.3.1). Catalysed by ribulose-phosphate 3-epimerase: cfxE (SAI6T6_1008690).
14. D-Ribulose 5-phosphate => D-Ribulose 1,5-bisphosphate. Reaction R01523. No gene is listed for this step.

## Further reactions
  Oxaloacetate => Phosphoenolpyruvate. ATP + Oxaloacetate <=> ADP + Phosphoenolpyruvate + CO2 (R00341, EC 4.1.1.49). Catalysed by phosphoenolpyruvate carboxykinase (ATP): pckA (SAI6T6_1013100).
